One subsystem of AGORA2 Escherichia coli O157 H7 str 1044, a genome-scale metabolic model of Escherichia coli O157 H7 str 1044, version 2.01: 14 reactions and 21 genes.

reaction | equation | compartment | EC | gene rule | PMID
3,4-Dihydroxy-2-butanone-4-phosphate synthase | D-ribulose 5-phosphate(2-) => 3,4-dihydroxy-2-butanone 4-phosphate + Formate + H+ | cytosol | 4.1.99.12 | ECOA_RS21975 and (ECOA_RS12780 or WP_001176295.1) | -
riboflavin synthase | 4-(1-D-Ribitylamino)-5-aminouracil + 3,4-dihydroxy-2-butanone 4-phosphate => 6,7-Dimethyl-8-(1-D-ribityl)lumazine + 2 H2O + phosphate | cytosol | 2.5.1.9 | ECOA_RS08820 or WP_001021161.1 | -
riboflavin synthase | 2 6,7-Dimethyl-8-(1-D-ribityl)lumazine => 4-(1-D-Ribitylamino)-5-aminouracil + Riboflavin | cytosol | 2.5.1.9 | ECOA_RS11280 | -
Riboflavin Kinase | ATP + Riboflavin => ADP + FMN + H+ | cytosol | 2.7.1.26 | ECOA_RS19030 and ECOA_RS19030 | -
Acid Phosphatase (FMN) | FMN + H2O => phosphate + Riboflavin | cytosol | 3.1.3.2 | WP_000114286.1 or WP_000985542.1 | -
FMN Adenylyltransferase | ATP + FMN + H+ => FAD + Diphosphate | cytosol | 2.7.7.2 | ECOA_RS19030 and ECOA_RS19030 | -
FMN reductase | FMN + H+ + NADH => Reduced FMN + NAD+ | cytosol | 1.5.1.29 | ECOA_RS18485 or WP_001028088.1 | -
Ferroxidase | 4 Fe2+ + 4 H+ + O2 => 4 Fe3+ + 2 H2O | cytosol | 1.16.3.1 | ECOA_RS17850 | -
GTP cyclohydrolase II | GTP + 3 H2O => 2,5-Diamino-6-hydroxy-4-(5-phosphoribosylamino)-pyrimidine + Formate + 2 H+ + Diphosphate | cytosol | 3.5.4.25 | WP_001176295.1 or ECOA_RS12780 | -
diaminohydroxyphosphoribosylaminopyrimidine deaminase | 2,5-Diamino-6-hydroxy-4-(5-phosphoribosylamino)-pyrimidine + H2O + H+ => 5-Amino-6-(5-phosphoribosylamino)uracil + Ammonium | cytosol | 3.5.4.26 | (ECOA_RS08825 and ECOA_RS08825) or (WP_000012247.1 or ECOA_RS05025) | -
5-amino-6-(5-phosphoribosylamino)uracil reductase | 5-Amino-6-(5-phosphoribosylamino)uracil + H+ + NADPH => 5-Amino-6-(5-phosphoribitylamino)uracil + NADP+ | cytosol | 1.1.1.193 | ECOA_RS08825 or ECOA_RS08825 | -
pyrimidine phosphatase | 5-Amino-6-(5-phosphoribitylamino)uracil + H2O => 4-(1-D-Ribitylamino)-5-aminouracil + phosphate | cytosol | 3.1.3.- | WP_001302045.1 | -
GTP diphosphokinase | ATP + GTP => AMP + Guanosine 3-diphosphate 5-triphosphate + H+ | cytosol | 2.7.6.5 | ECOA_RS04525 or ECOA_RS01585 or WP_000226815.1 | -
5-Nucleotidase (dTMP) | H2O + NMN => phosphate + N-Ribosylnicotinamide | cytosol | 3.1.3.35, 3.1.3.5, 3.1.3.89 | ECOA_RS08490 or ECOA_RS20715 | -

Subsystem: Vitamin B2 metabolism